methanofuran biosynthesis in Clostridium sp. ATCC 29733
Subsystem of . (ModelSEED/MicrobiomeNotebooks), a genome-scale metabolic model of Clostridium sp. ATCC 29733. It holds 6 reactions.
The model file names no subsystems; reactions are grouped by the subsystem or pathway that their identifiers have in BiGG, VMH, KEGG or MetaCyc, so a group may be only a fragment of its pathway.

1. rxn43971_c0, EC 4.2.3.153
   2 Glyceraldehyde3-phosphate => (4-formyl-2-furyl)methyl phosphate + 2 H2O + Phosphate  (cytosol)

2. rxn47122_c0, EC 2.6.1.108
   L-Alanine + (4-formyl-2-furyl)methyl phosphate => 2-methylamine-furan phosphate + Pyruvate  (cytosol)

3. rxn48557_c0, EC 2.7.4.31
   ATP + H+ + 2-methylamine-furan phosphate => 5-(aminomethyl)-3-furanmethanol diphosphate + ADP  (cytosol)

4. rxn41725_c0, EC 2.5.1.131
   (2S)-2-azaniumyl-5-{[2-(4-hydroxyphenyl)ethyl]amino}-5-oxopentanoate + 5-(aminomethyl)-3-furanmethanol diphosphate => PPi + H+ + (2S)-2-azaniumyl-5-{[2-(4-{[5-(azaniumylmethyl)furan-3-yl]methoxy}phenyl)ethyl]amino}-5-oxopentanoate  (cytosol)

5. rxn42902_c0
   (2S)-2-azaniumyl-5-{[2-(4-{[5-(azaniumylmethyl)furan-3-yl]methoxy}phenyl)ethyl]amino}-5-oxopentanoate + 2 L-Glutamate => 2 H2O + methanofuran b  (cytosol)

6. rxn47516_c0, EC 6.3.4.24
   ATP + L-Glutamate + Tyramine => (2S)-2-azaniumyl-5-{[2-(4-hydroxyphenyl)ethyl]amino}-5-oxopentanoate + ADP + Phosphate + H+  (cytosol)